Pyruvate metabolism in Enterobacter hormaechei (metagenomic species pangenome msp_0108)
Subsystem of Gut microbiome atlas model msp_0108, a genome-scale metabolic model of Enterobacter hormaechei (metagenomic species pangenome msp_0108). It holds 12 reactions.
The model file names no subsystems; reactions are grouped by the subsystem or pathway that their identifiers have in BiGG, VMH, KEGG or MetaCyc, so a group may be only a fragment of its pathway.

- PPi + AMP + Phosphoenolpyruvate => ATP + Phosphate + Pyruvate + H+ in the cytosol. ATP:pyruvate,orthophosphate phosphotransferase (EC 2.7.9.1), no gene assigned.
- CoA + Pyruvate => Acetyl-CoA + Formate in the cytosol. Acetyl-CoA:formate C-acetyltransferase (EC 2.3.1.54), no gene assigned.
- Acetyl-CoA + Propionate <=> Acetate + Propionyl-CoA in the cytosol. Acetyl-CoA:propanoate CoA-transferase (EC 2.8.3.1), no gene assigned.
- NAD + L-Malate <=> NADH + CO2 + Pyruvate in the cytosol. (S)-Malate:NADP+ oxidoreductase(oxaloacetate-decarboxylating) (EC 1.1.1.38, 1.1.1.39, 1.1.1.40, 4.1.1.3), no gene assigned.
- NADP + L-Malate <=> NADPH + CO2 + Pyruvate in the cytosol. (S)-Malate:NADP+ oxidoreductase(oxaloacetate-decarboxylating) (EC 1.1.1.38, 1.1.1.39, 1.1.1.40, 4.1.1.3), no gene assigned.
- NADH + Pyruvate + H+ => NAD + D-Lactate in the cytosol. (R)-Lactate:NAD+ oxidoreductase (EC 1.1.1.28), no gene assigned.
- Oxaloacetate + H+ => CO2 + Pyruvate in the cytosol. Oxaloacetate carboxy-lyase (EC 4.1.1.3), no gene assigned.
- H2O + Acetylphosphate => Phosphate + Acetate + 2 H+ in the cytosol. Acetyl phosphate phosphohydrolase (EC 3.6.1.7), no gene assigned.
- H2O + (R)-S-Lactoylglutathione => GSH + H+ + D-Lactate in the cytosol. S-(2-Hydroxyacyl)glutathione hydrolase (EC 3.1.2.6), no gene assigned.
- Phosphoenolpyruvate + NDP => Pyruvate + NTP in the cytosol. NTP:pyruvate O2-phosphotransferase (EC 2.7.1.40), no gene assigned.
- (R)-S-Lactoylglutathione => GSH + 2-Oxopropanal in the cytosol. (R)-S-Lactoylglutathione methylglyoxal-lyase (isomerizing) (EC 4.4.1.5), no gene assigned.
- NADH + H+ + 2-Oxopropanal => NAD + D-Lactaldehyde in the cytosol. (R)-Lactaldehyde:NAD+ oxidoreductase (EC 1.1.1.78, 1.1.1.79, 1.1.1.21), no gene assigned.